One subsystem of Path2Models BMID000000140282, a genome-scale metabolic model of Magnetococcus sp. (strain MC-1): 28 reactions and 43 genes.
The model assigns no subsystems; reactions are grouped by the KEGG pathway of their KEGG reaction, so a group may be only a fragment of its pathway. Arrows are two-way because the pipeline did not curate directions.

- ADP + phosphate + succinyl-CoA(5-) ⇌ CoA + succinate(2-) + ATP in the intracellular. Succinate:CoA ligase (ADP-forming) (EC 6.2.1.4, 6.2.1.5), encoded by Mmc1_1747 or Mmc1_1748.
- H(+) + succinate(2-) + FAD ⇌ H(+) + FADH2 + fumarate(2-) in the intracellular. Succinate:(acceptor) oxidoreductase (EC 1.3.5.1, 1.3.99.1), encoded by Mmc1_0428 or Mmc1_0429 or Mmc1_0430.
- H2O + fumarate(2-) ⇌ (S)-malate in the intracellular. (S)-malate hydro-lyase (fumarate-forming) (EC 4.2.1.2), encoded by Mmc1_3238.
- H(+) + NADH(2-) + oxaloacetate ⇌ NAD(+) + (S)-malate in the intracellular. (S)-malate:NAD+ oxidoreductase (EC 1.1.1.299, 1.1.1.37, 1.1.1.38), encoded by Mmc1_0813.
- succinyl-CoA(5-) + (S)-malate ⇌ (S)-malyl-CoA + succinate(2-) in the intracellular. succinyl-CoA:malate CoA-transferase (EC 2.8.3.-), encoded by Mmc1_1747 or Mmc1_1748.
- H(+) + NADH(2-) + acetoacetyl-CoA(4-) ⇌ (S)-3-hydroxybutanoyl-CoA(4-) + NAD(+) in the intracellular. (S)-3-Hydroxybutanoyl-CoA:NAD+ oxidoreductase (EC 1.1.1.157, 1.1.1.211, 1.1.1.35), encoded by Mmc1_3556.
- H2O + crotonoyl-CoA(4-) ⇌ (S)-3-hydroxybutanoyl-CoA(4-) in the intracellular. (S)-3-Hydroxybutanoyl-CoA hydro-lyase (EC 4.2.1.-, 4.2.1.116, 4.2.1.17, 4.2.1.55), encoded by Mmc1_3556.
- H(+) + NADH(2-) + (6R)-5,10-methylenetetrahydrofolate ⇌ 5-methyltetrahydrofolate(2-) + NAD(+) in the intracellular. 5-methyltetrahydrofolate:NAD+ oxidoreductase (EC 1.5.1.20), encoded by Mmc1_1506.
- H2O + cis-aconitate(3-) ⇌ isocitrate(3-) in the intracellular. isocitrate hydro-lyase (cis-aconitate-forming) (EC 4.2.1.3), encoded by Mmc1_1566.
- CO(2) + 2-oxoglutarate + NADPH ⇌ NADP(+) + isocitrate(3-) in the intracellular. Isocitrate:NADP+ oxidoreductase (decarboxylating) (EC 1.1.1.42), encoded by Mmc1_1603.
- (6R)-5,10-methylenetetrahydrofolate + NADP(+) ⇌ (6R)-5,10-methenyltetrahydrofolate + NADPH in the intracellular. 5,10-methylenetetrahydrofolate:NADP+ oxidoreductase (EC 1.5.1.5), encoded by Mmc1_3712.
- H2O + (6R)-5,10-methenyltetrahydrofolate ⇌ H(+) + 10-formyltetrahydrofolate(2-) in the intracellular. 5,10-Methenyltetrahydrofolate 5-hydrolase (decyclizing) (EC 3.5.4.9, 6.3.4.3), encoded by Mmc1_3712.
- ATP + formate + (6S)-5,6,7,8-tetrahydrofolate ⇌ 10-formyltetrahydrofolate(2-) + ADP + phosphate in the intracellular. Formate:tetrahydrofolate ligase (ADP-forming) (EC 3.5.4.9, 6.3.4.3), encoded by Mmc1_2317 or Mmc1_3468.
- H2O + cis-aconitate(3-) ⇌ citrate in the intracellular. citrate hydro-lyase (cis-aconitate-forming) (EC 4.2.1.3, 4.2.1.4), encoded by Mmc1_1566.
- CoA + citrate + ATP ⇌ acetyl-CoA(4-) + oxaloacetate + ADP + phosphate in the intracellular. acetyl-CoA:oxaloacetate C-acetyltransferase [(pro-S)-carboxymethyl-forming, ADP-phosphorylating] (EC 2.3.3.8, 4.1.3.6), encoded by Mmc1_0897 or Mmc1_3153.
- diphosphate(3-) + AMP + acetyl-CoA(4-) ⇌ CoA + acetate + ATP in the intracellular. Acetate:CoA ligase (AMP-forming) (EC 6.2.1.1), encoded by Mmc1_0598.
- CoA + acetoacetyl-CoA(4-) ⇌ 2 acetyl-CoA(4-) in the intracellular. Acetyl-CoA:acetyl-CoA C-acetyltransferase (EC 2.3.1.16, 2.3.1.9), encoded by Mmc1_1165 or Mmc1_3557.
- H(+) + malonyl-CoA(5-) + ADP + phosphate ⇌ acetyl-CoA(4-) + ATP + bicarbonate in the intracellular. Acetyl-CoA:carbon-dioxide ligase (ADP-forming) (EC 6.4.1.2), encoded by Mmc1_0666 or Mmc1_0667 or Mmc1_2330 or Mmc1_3222.
- H(+) + (S)-methylmalonyl-CoA(5-) + ADP + phosphate ⇌ ATP + bicarbonate + propionyl-CoA(4-) in the intracellular. Propanoyl-CoA:carbon-dioxide ligase (ADP-forming) (EC 6.4.1.3), encoded by Mmc1_0385 or Mmc1_0386.
- pyruvate + ATP + bicarbonate ⇌ H(+) + oxaloacetate + ADP + phosphate in the intracellular. Pyruvate:carbon-dioxide ligase (ADP-forming) (EC 6.4.1.1), encoded by Mmc1_3195 or Mmc1_3196 or Mmc1_3197.
- H(+) + oxaloacetate + phosphate ⇌ CO(2) + H2O + phosphoenolpyruvate in the intracellular. phosphate:oxaloacetate carboxy-lyase (adding phosphate;phosphoenolpyruvate-forming) (EC 4.1.1.31), encoded by Mmc1_0369.
- 2 H(+) + CO(2) + 2 reduced ferredoxin + succinyl-CoA(5-) ⇌ CoA + 2 oxidized ferredoxin + 2-oxoglutarate in the intracellular. 2-oxoglutarate:ferredoxin oxidoreductase (decarboxylating) (EC 1.2.7.3), encoded by Mmc1_1749 or Mmc1_1750 or Mmc1_1453 or Mmc1_2395 or Mmc1_2396 or Mmc1_2397 or Mmc1_3245.
- H(+) + CO(2) + reduced ferredoxin + acetyl-CoA(4-) ⇌ CoA + oxidized ferredoxin + pyruvate in the intracellular. pyruvate:ferredoxin 2-oxidoreductase (CoA-acetylating) (EC 1.2.7.-, 1.2.7.1), encoded by Mmc1_1453 or Mmc1_2397 or Mmc1_3245 or Mmc1_1741.
- pyruvate + ATP + phosphate ⇌ H(+) + diphosphate(3-) + AMP + phosphoenolpyruvate in the intracellular. ATP:pyruvate,phosphate phosphotransferase (EC 2.7.9.1), encoded by Mmc1_2194 or Mmc1_2398.
- H2O + pyruvate + ATP ⇌ 2 H(+) + AMP + phosphoenolpyruvate + phosphate in the intracellular. ATP:pyruvate,water phosphotransferase (EC 2.7.9.2), encoded by Mmc1_0728 or Mmc1_1432.
- succinyl-CoA(5-) ⇌ (R)-methylmalonyl-CoA(5-) in the intracellular. (R)-Methylmalonyl-CoA CoA-carbonylmutase (EC 5.4.99.2), encoded by Mmc1_0388.
- (R)-methylmalonyl-CoA(5-) ⇌ (S)-methylmalonyl-CoA(5-) in the intracellular. Methylmalonyl-CoA epimerase (EC 5.1.99.1), encoded by Mmc1_0384.
- H2O + acryloyl-CoA(4-) ⇌ 3-hydroxypropanoyl-CoA(4-) in the intracellular. 3-Hydroxypropionyl-CoA hydro-lyase (EC 4.2.1.116, 4.2.1.17), encoded by Mmc1_3556.

Subsystem: Carbon fixation pathways in prokaryotes